P2_E9 (Mvgnu/glyclact): Glyoxylate and dicarboxylate metabolism
Organism: an organism or community that the file does not name
4 reactions and 2 genes.
The model file names no subsystems; reactions are grouped by the subsystem or pathway that their identifiers have in BiGG, VMH, KEGG or MetaCyc, so a group may be only a fragment of its pathway.

1. 2-dehydro-3-deoxy-phosphogluconate aldolase, EC 4.1.3.16, 4.1.3.42
   4 Hydroxy 2 oxoglutarate <-> Glyoxylate + Pyruvate  (cytosol)

2. Glycolate oxidase, EC 1.1.3.15
   Glycolate + O2 -> Glyoxylate + Hydrogen peroxide  (cytosol)
   Genes: OECLPOMC_00180

3. Glycine oxidase, EC 1.4.3.19, 1.4.3.3
   Glycine + H2O + O2 -> Glyoxylate + Hydrogen peroxide + Ammonium  (cytosol)
   Genes: OECLPOMC_01337

4. (3R)-3-Hydroxybutanoyl-CoA hydro-lyase, EC 4.2.1.55
   (R)-3-Hydroxybutyryl-CoA <-> Crotonoyl-CoA + H2O  (cytosol)

Genes: OECLPOMC_00180, OECLPOMC_01337